Glycerolipid metabolism in an organism or community that the file does not name
Subsystem of iEaed (maureencarey/paradigm), a genome-scale metabolic model of an organism or community that the file does not name. It holds 121 reactions.
The model file names no subsystems; reactions are grouped by the subsystem or pathway that their identifiers have in BiGG, VMH, KEGG or MetaCyc, so a group may be only a fragment of its pathway.

1. Alcohol dehydrogenase  glycerol  NADP (ALCD19y), EC 1.1.1.2, 1.1.1.21, 1.1.1.72, 1.1.1.372
   D-Glyceraldehyde + H+ + NADPH => Glycerol + NADP+  (cytoplasm)
   Rhea 23595, 23592; KEGG R01041; MetaNetX MNXR95711

2. Glycerol dehydrogenase  NADP dependent (GLYCDy), EC 1.1.1.156
   Glycerol + NADP+ => Dihydroxyacetone + H+ + NADPH  (cytoplasm)
   Rhea 12756, 12754; KEGG R01039; MetaNetX MNXR100327

3. Acyl-CoA: diacylglycerol acyltransferase (16:0) (ACOADAGAT18111Z18111Z160)
   1,2-Diacyl-sn-glycerol (1,2-di-(11Z)-octadecenoyl, 18:1(11Z)/18:1(11Z)) + Palmitoyl-CoA (n-C16:0CoA) => CoA + Triacylglycerol (18:1(11Z)/18:1(11Z)/16:0)  (cytoplasm)
   MetaNetX MNXR95338

4. Long-chain acyl-CoA synthetase (18:1(11Z)) (FACOAL18111Z)
   ATP + CoA + Octadecenoate (n-C18:1) => AMP + (11Z)-octadecenoyl-coa + Diphosphate  (cytoplasm)
   MetaNetX MNXR138336

5. Acyl-CoA: diacylglycerol acyltransferase (18:1(11Z)) (ACOADAGAT16018111Z18111Z)
   1,2-Diacyl-sn-glycerol (1-hexadecanoyl,2-(11Z)-octadecenoyl, 16:0/18:1(11Z)) + (11Z)-octadecenoyl-coa => CoA + Triacylglycerol (16:0/18:1(11Z)/18:1(11Z))  (cytoplasm)
   MetaNetX MNXR137999

6. Acyl-CoA: diacylglycerol acyltransferase (18:1(11Z)) (ACOADAGAT1801819Z18111Z)
   1,2-Diacyl-sn-glycerol (1-octadecanoyl,2-(9Z)-octadecenoyl, 18:0/18:1(9Z)) + (11Z)-octadecenoyl-coa => CoA + Triacylglycerol (18:0/18:1(9Z)/18:1(11Z))  (cytoplasm)
   MetaNetX MNXR138003

7. Acyl-CoA: diacylglycerol acyltransferase (18:1(11Z)) (ACOADAGAT18111Z1819Z18111Z)
   1,2-Diacyl-sn-glycerol (1-(11Z)-octadecenoyl,2-(9Z)-octadecenoyl, 18:1(11Z)/18:1(9Z)) + (11Z)-octadecenoyl-coa => CoA + Triacylglycerol (18:1(11Z)/18:1(9Z)/18:1(11Z))  (cytoplasm)
   MetaNetX MNXR138007

8. Acyl-CoA: diacylglycerol acyltransferase (18:1(11Z)) (ACOADAGAT1819Z1819Z18111Z)
   1,2-Diacyl-sn-glycerol (1,2-di-(9Z)-octadecenoyl, 18:1(9Z)/18:1(9Z)) + (11Z)-octadecenoyl-coa => CoA + Triacylglycerol (18:1(9Z)/18:1(9Z)/18:1(11Z))  (cytoplasm)
   MetaNetX MNXR138011

9. Acyl-CoA: diacylglycerol acyltransferase (18:1(11Z)) (ACOADAGAT1601819Z18111Z)
   1,2-Diacyl-sn-glycerol (1-hexadecanoyl,2-(9Z)-octadecenoyl, 16:0/18:1(9Z)) + (11Z)-octadecenoyl-coa => CoA + Triacylglycerol (16:0/18:1(9Z)/18:1(11Z))  (cytoplasm)
   MetaNetX MNXR138001

10. Glycerol-3-phosphate: acyl-coa acyltransferase (18:1(11Z)) (G3PAT181_1)
   Glycerol 3-phosphate + (11Z)-octadecenoyl-coa => 1-octadec-11-enoyl-sn-glycerol 3-phosphate + CoA  (cytoplasm)
   MetaNetX MNXR138457

11. Acyl-CoA: diacylglycerol acyltransferase (18:1(11Z)) (ACOADAGAT18111Z18111Z18111Z)
   1,2-Diacyl-sn-glycerol (1,2-di-(11Z)-octadecenoyl, 18:1(11Z)/18:1(11Z)) + (11Z)-octadecenoyl-coa => CoA + Triacylglycerol (18:1(11Z)/18:1(11Z)/18:1(11Z))  (cytoplasm)
   MetaNetX MNXR138005

12. Acyl-CoA: diacylglycerol acyltransferase (18:1(11Z)) (ACOADAGAT1819Z18111Z18111Z)
   1,2-Diacyl-sn-glycerol (1-(9Z)-octadecenoyl,2-(11Z)-octadecenoyl, 18:1(9Z)/18:1(11Z)) + (11Z)-octadecenoyl-coa => CoA + Triacylglycerol (18:1(9Z)/18:1(11Z)/18:1(11Z))  (cytoplasm)
   MetaNetX MNXR138009

13. Phospholipid: diacylglycerol acyltransferase (18:1(9Z)) (PLDAGAT16018111Z1819Z2)
   1,2-Diacyl-sn-glycerol (1-hexadecanoyl,2-(11Z)-octadecenoyl, 16:0/18:1(11Z)) + 1-octadecanoyl,2-(9Z)-octadecenoyl-sn-glycerol 3-phosphate => 1-octadecanoyl-sn-glycerol 3-phosphate + Triacylglycerol (16:0/18:1(11Z)/18:1(9Z))  (cytoplasm)
   MetaNetX MNXR102907

14. Phospholipid: diacylglycerol acyltransferase (18:1(9Z)) (PLDAGAT16018111Z1819Z4)
   1,2-Diacyl-sn-glycerol (1-hexadecanoyl,2-(11Z)-octadecenoyl, 16:0/18:1(11Z)) + 1,2-di-(9Z)-octadecenoyl-sn-glycerol 3-phosphate => 1-octadec-9-enoyl-sn-glycerol 3-phosphate + Triacylglycerol (16:0/18:1(11Z)/18:1(9Z))  (cytoplasm)
   MetaNetX MNXR102909

15. Acyl-CoA: diacylglycerol acyltransferase (18:3(5Z,9Z,12Z)) (ACOADAGAT16018111Z1835Z9Z12Z)
   1,2-Diacyl-sn-glycerol (1-hexadecanoyl,2-(11Z)-octadecenoyl, 16:0/18:1(11Z)) + Pinolenyl-coa => CoA + Triacylglycerol (16:0/18:1(11Z)/18:3(5Z,9Z,12Z))  (cytoplasm)
   MetaNetX MNXR95324

16. Glycerol-3-phosphate: acyl-coa acyltransferase (16:0) (G3PAT160_1), EC 2.3.1.15
   Glycerol 3-phosphate + Palmitoyl-CoA (n-C16:0CoA) => 1-hexadecanoyl-sn-glycerol 3-phosphate + CoA  (cytoplasm)
   MetaNetX MNXR99858

17. Phospholipid: diacylglycerol acyltransferase (16:0) (PLDAGAT16018111Z1601)
   1,2-Diacyl-sn-glycerol (1-hexadecanoyl,2-(11Z)-octadecenoyl, 16:0/18:1(11Z)) + 1-(11Z)-octadecenoyl,2-hexadecanoyl-sn-glycerol 3-phosphate => 1-octadec-11-enoyl-sn-glycerol 3-phosphate + Triacylglycerol (16:0/18:1(11Z)/16:0)  (cytoplasm)
   MetaNetX MNXR102901

18. Phospholipid: diacylglycerol acyltransferase (16:0) (PLDAGAT16018111Z1602)
   1,2-Diacyl-sn-glycerol (1-hexadecanoyl,2-(11Z)-octadecenoyl, 16:0/18:1(11Z)) + 1-(9Z)-octadecenoyl,2-hexadecanoyl-sn-glycerol 3-phosphate => 1-octadec-9-enoyl-sn-glycerol 3-phosphate + Triacylglycerol (16:0/18:1(11Z)/16:0)  (cytoplasm)
   MetaNetX MNXR102902

19. Phospholipid: diacylglycerol acyltransferase (16:0) (PLDAGAT18111Z18111Z1601)
   1,2-Diacyl-sn-glycerol (1,2-di-(11Z)-octadecenoyl, 18:1(11Z)/18:1(11Z)) + 1-(11Z)-octadecenoyl,2-hexadecanoyl-sn-glycerol 3-phosphate => 1-octadec-11-enoyl-sn-glycerol 3-phosphate + Triacylglycerol (18:1(11Z)/18:1(11Z)/16:0)  (cytoplasm)
   MetaNetX MNXR102928

20. Phospholipid: diacylglycerol acyltransferase (18:1(11Z)) (PLDAGAT18111Z18111Z18111Z2)
   1,2-Diacyl-sn-glycerol (1,2-di-(11Z)-octadecenoyl, 18:1(11Z)/18:1(11Z)) + 1-(11Z)-octadecenoyl,2-(11Z)-octadecenoyl-sn-glycerol 3-phosphate => 1-octadec-11-enoyl-sn-glycerol 3-phosphate + Triacylglycerol (18:1(11Z)/18:1(11Z)/18:1(11Z))  (cytoplasm)
   MetaNetX MNXR102931

21. Phospholipid: diacylglycerol acyltransferase (18:1(9Z)) (PLDAGAT18111Z18111Z1819Z4)
   1,2-Diacyl-sn-glycerol (1,2-di-(11Z)-octadecenoyl, 18:1(11Z)/18:1(11Z)) + 1,2-di-(9Z)-octadecenoyl-sn-glycerol 3-phosphate => 1-octadec-9-enoyl-sn-glycerol 3-phosphate + Triacylglycerol (18:1(11Z)/18:1(11Z)/18:1(9Z))  (cytoplasm)
   MetaNetX MNXR102936

22. Phosphatidylcholine diacylglycerol acyltransferase (PCDAGAT)
   1 2 Diacylglycerol yeast specific + Phosphatidylcholine yeast specific => 1 Acyl sn glycerol 3 phosphocholine yeast specific + Triglyceride yeast specific  (cytoplasm)
   MetaNetX MNXR102400

23. Acyl-CoA: diacylglycerol acyltransferase (18:4(5Z,9Z,12Z,15Z)) (ACOADAGAT16018111Z1845Z9Z12Z15Z)
   1,2-Diacyl-sn-glycerol (1-hexadecanoyl,2-(11Z)-octadecenoyl, 16:0/18:1(11Z)) + Coniferonyl-coa => CoA + Triacylglycerol (16:0/18:1(11Z)/18:4(5Z,9Z,12Z,15Z))  (cytoplasm)
   MetaNetX MNXR95325

24. Acyl-CoA: diacylglycerol acyltransferase (18:4(5Z,9Z,12Z,15Z)) (ACOADAGAT18111Z18111Z1845Z9Z12Z15Z)
   1,2-Diacyl-sn-glycerol (1,2-di-(11Z)-octadecenoyl, 18:1(11Z)/18:1(11Z)) + Coniferonyl-coa => CoA + Triacylglycerol (18:1(11Z)/18:1(11Z)/18:4(5Z,9Z,12Z,15Z))  (cytoplasm)
   MetaNetX MNXR95343

25. Long-chain acyl-CoA synthetase (18:1(9Z)) (FACOAL181_1)
   ATP + CoA + Octadecenoate (18:1(9Z)) => AMP + (9Z)-octadecenoyl-coa + Diphosphate  (cytoplasm)
   MetaNetX MNXR99172

26. Acyl-CoA: diacylglycerol acyltransferase (18:1(9Z)) (ACOADAGAT16018111Z1819Z)
   1,2-Diacyl-sn-glycerol (1-hexadecanoyl,2-(11Z)-octadecenoyl, 16:0/18:1(11Z)) + (9Z)-octadecenoyl-coa => CoA + Triacylglycerol (16:0/18:1(11Z)/18:1(9Z))  (cytoplasm)
   MetaNetX MNXR95323

27. Acyl-CoA: diacylglycerol acyltransferase (18:1(9Z)) (ACOADAGAT18111Z1819Z1819Z)
   1,2-Diacyl-sn-glycerol (1-(11Z)-octadecenoyl,2-(9Z)-octadecenoyl, 18:1(11Z)/18:1(9Z)) + (9Z)-octadecenoyl-coa => CoA + Triacylglycerol (18:1(11Z)/18:1(9Z)/18:1(9Z))  (cytoplasm)
   MetaNetX MNXR95347

28. Acyl-CoA: diacylglycerol acyltransferase (18:1(9Z)) (ACOADAGAT1819Z1819Z1819Z)
   1,2-Diacyl-sn-glycerol (1,2-di-(9Z)-octadecenoyl, 18:1(9Z)/18:1(9Z)) + (9Z)-octadecenoyl-coa => CoA + Triacylglycerol (18:1(9Z)/18:1(9Z)/18:1(9Z))  (cytoplasm)
   MetaNetX MNXR95359

29. Acyl-CoA: diacylglycerol acyltransferase (18:1(9Z)) (ACOADAGAT1601819Z1819Z)
   1,2-Diacyl-sn-glycerol (1-hexadecanoyl,2-(9Z)-octadecenoyl, 16:0/18:1(9Z)) + (9Z)-octadecenoyl-coa => CoA + Triacylglycerol (16:0/18:1(9Z)/18:1(9Z))  (cytoplasm)
   MetaNetX MNXR95329

30. Acyl-CoA: diacylglycerol acyltransferase (18:1(9Z)) (ACOADAGAT1819Z18111Z1819Z)
   1,2-Diacyl-sn-glycerol (1-(9Z)-octadecenoyl,2-(11Z)-octadecenoyl, 18:1(9Z)/18:1(11Z)) + (9Z)-octadecenoyl-coa => CoA + Triacylglycerol (18:1(9Z)/18:1(11Z)/18:1(9Z))  (cytoplasm)
   MetaNetX MNXR95353

31. Acyl-CoA: diacylglycerol acyltransferase (18:1(9Z)) (ACOADAGAT1801819Z1819Z)
   1,2-Diacyl-sn-glycerol (1-octadecanoyl,2-(9Z)-octadecenoyl, 18:0/18:1(9Z)) + (9Z)-octadecenoyl-coa => CoA + Triacylglycerol (18:0/18:1(9Z)/18:1(9Z))  (cytoplasm)
   MetaNetX MNXR95335

32. Acyl-CoA: diacylglycerol acyltransferase (18:1(9Z)) (ACOADAGAT18111Z18111Z1819Z)
   1,2-Diacyl-sn-glycerol (1,2-di-(11Z)-octadecenoyl, 18:1(11Z)/18:1(11Z)) + (9Z)-octadecenoyl-coa => CoA + Triacylglycerol (18:1(11Z)/18:1(11Z)/18:1(9Z))  (cytoplasm)
   MetaNetX MNXR95341

33. Glycerol-3-phosphate: acyl-coa acyltransferase (18:1(9Z)) (G3PAT1819Z)
   Glycerol 3-phosphate + (9Z)-octadecenoyl-coa => 1-octadec-9-enoyl-sn-glycerol 3-phosphate + CoA  (cytoplasm)
   MetaNetX MNXR99863

34. Phospholipid: diacylglycerol acyltransferase (18:1(11Z)) (PLDAGAT16018111Z18111Z1)
   1,2-Diacyl-sn-glycerol (1-hexadecanoyl,2-(11Z)-octadecenoyl, 16:0/18:1(11Z)) + 1-hexadecanoyl,2-(11Z)-octadecenoyl-sn-glycerol 3-phosphate => 1-hexadecanoyl-sn-glycerol 3-phosphate + Triacylglycerol (16:0/18:1(11Z)/18:1(11Z))  (cytoplasm)
   MetaNetX MNXR102903

35. Phospholipid: diacylglycerol acyltransferase (18:1(11Z)) (PLDAGAT16018111Z18111Z2)
   1,2-Diacyl-sn-glycerol (1-hexadecanoyl,2-(11Z)-octadecenoyl, 16:0/18:1(11Z)) + 1-(11Z)-octadecenoyl,2-(11Z)-octadecenoyl-sn-glycerol 3-phosphate => 1-octadec-11-enoyl-sn-glycerol 3-phosphate + Triacylglycerol (16:0/18:1(11Z)/18:1(11Z))  (cytoplasm)
   MetaNetX MNXR102904

36. Phospholipid: diacylglycerol acyltransferase (18:1(9Z)) (PLDAGAT16018111Z1819Z3)
   1,2-Diacyl-sn-glycerol (1-hexadecanoyl,2-(11Z)-octadecenoyl, 16:0/18:1(11Z)) + 1-(11Z)-octadecenoyl,2-(9Z)-octadecenoyl-sn-glycerol 3-phosphate => 1-octadec-11-enoyl-sn-glycerol 3-phosphate + Triacylglycerol (16:0/18:1(11Z)/18:1(9Z))  (cytoplasm)
   MetaNetX MNXR102908

37. Phospholipid: diacylglycerol acyltransferase (18:1(9Z)) (PLDAGAT18111Z18111Z1819Z3)
   1,2-Diacyl-sn-glycerol (1,2-di-(11Z)-octadecenoyl, 18:1(11Z)/18:1(11Z)) + 1-(11Z)-octadecenoyl,2-(9Z)-octadecenoyl-sn-glycerol 3-phosphate => 1-octadec-11-enoyl-sn-glycerol 3-phosphate + Triacylglycerol (18:1(11Z)/18:1(11Z)/18:1(9Z))  (cytoplasm)
   MetaNetX MNXR102935

38. Acyl-CoA: diacylglycerol acyltransferase (16:0) (ACOADAGAT16018111Z160)
   1,2-Diacyl-sn-glycerol (1-hexadecanoyl,2-(11Z)-octadecenoyl, 16:0/18:1(11Z)) + Palmitoyl-CoA (n-C16:0CoA) => CoA + Triacylglycerol (16:0/18:1(11Z)/16:0)  (cytoplasm)
   MetaNetX MNXR95320

39. Acyl-CoA: diacylglycerol acyltransferase (18:3(5Z,9Z,12Z)) (ACOADAGAT18111Z18111Z1835Z9Z12Z)
   1,2-Diacyl-sn-glycerol (1,2-di-(11Z)-octadecenoyl, 18:1(11Z)/18:1(11Z)) + Pinolenyl-coa => CoA + Triacylglycerol (18:1(11Z)/18:1(11Z)/18:3(5Z,9Z,12Z))  (cytoplasm)
   MetaNetX MNXR95342

40. Long-chain acyl-CoA synthetase (18:0) (FACOAL180_1)
   ATP + CoA + Octadecanoate (n-C18:0) => AMP + Octadecanoyl-coa + Diphosphate  (cytoplasm)
   MetaNetX MNXR137208

41. Acyl-CoA: diacylglycerol acyltransferase (18:0) (ACOADAGAT16018111Z180)
   1,2-Diacyl-sn-glycerol (1-hexadecanoyl,2-(11Z)-octadecenoyl, 16:0/18:1(11Z)) + Octadecanoyl-coa => CoA + Triacylglycerol (16:0/18:1(11Z)/18:0)  (cytoplasm)
   MetaNetX MNXR137998

42. Acyl-CoA: diacylglycerol acyltransferase (18:0) (ACOADAGAT1601819Z180)
   1,2-Diacyl-sn-glycerol (1-hexadecanoyl,2-(9Z)-octadecenoyl, 16:0/18:1(9Z)) + Octadecanoyl-coa => CoA + Triacylglycerol (16:0/18:1(9Z)/18:0)  (cytoplasm)
   MetaNetX MNXR138000

43. Glycerol-3-phosphate: acyl-coa acyltransferase (18:0) (G3PAT180_1)
   Glycerol 3-phosphate + Octadecanoyl-coa => 1-octadecanoyl-sn-glycerol 3-phosphate + CoA  (cytoplasm)
   MetaNetX MNXR138456

44. Acyl-CoA: diacylglycerol acyltransferase (18:0) (ACOADAGAT1819Z1819Z180)
   1,2-Diacyl-sn-glycerol (1,2-di-(9Z)-octadecenoyl, 18:1(9Z)/18:1(9Z)) + Octadecanoyl-coa => CoA + Triacylglycerol (18:1(9Z)/18:1(9Z)/18:0)  (cytoplasm)
   MetaNetX MNXR138010

45. Acyl-CoA: diacylglycerol acyltransferase (18:0) (ACOADAGAT18111Z18111Z180)
   1,2-Diacyl-sn-glycerol (1,2-di-(11Z)-octadecenoyl, 18:1(11Z)/18:1(11Z)) + Octadecanoyl-coa => CoA + Triacylglycerol (18:1(11Z)/18:1(11Z)/18:0)  (cytoplasm)
   MetaNetX MNXR138004

46. Acyl-CoA: diacylglycerol acyltransferase (18:0) (ACOADAGAT18111Z1819Z180)
   1,2-Diacyl-sn-glycerol (1-(11Z)-octadecenoyl,2-(9Z)-octadecenoyl, 18:1(11Z)/18:1(9Z)) + Octadecanoyl-coa => CoA + Triacylglycerol (18:1(11Z)/18:1(9Z)/18:0)  (cytoplasm)
   MetaNetX MNXR138006

47. Acyl-CoA: diacylglycerol acyltransferase (18:0) (ACOADAGAT1819Z18111Z180)
   1,2-Diacyl-sn-glycerol (1-(9Z)-octadecenoyl,2-(11Z)-octadecenoyl, 18:1(9Z)/18:1(11Z)) + Octadecanoyl-coa => CoA + Triacylglycerol (18:1(9Z)/18:1(11Z)/18:0)  (cytoplasm)
   MetaNetX MNXR138008

48. Acyl-CoA: diacylglycerol acyltransferase (18:0) (ACOADAGAT1801819Z180)
   1,2-Diacyl-sn-glycerol (1-octadecanoyl,2-(9Z)-octadecenoyl, 18:0/18:1(9Z)) + Octadecanoyl-coa => CoA + Triacylglycerol (18:0/18:1(9Z)/18:0)  (cytoplasm)
   MetaNetX MNXR138002

49. Phospholipid: diacylglycerol acyltransferase (18:1(11Z)) (PLDAGAT16018111Z18111Z3)
   1,2-Diacyl-sn-glycerol (1-hexadecanoyl,2-(11Z)-octadecenoyl, 16:0/18:1(11Z)) + 1-(9Z)-octadecenoyl,2-(11Z)-octadecenoyl-sn-glycerol 3-phosphate => 1-octadec-9-enoyl-sn-glycerol 3-phosphate + Triacylglycerol (16:0/18:1(11Z)/18:1(11Z))  (cytoplasm)
   MetaNetX MNXR102905

50. Phospholipid: diacylglycerol acyltransferase (18:1(9Z)) (PLDAGAT16018111Z1819Z1)
   1,2-Diacyl-sn-glycerol (1-hexadecanoyl,2-(11Z)-octadecenoyl, 16:0/18:1(11Z)) + 1-hexadecanoyl,2-(9Z)-octadecenoyl-sn-glycerol 3-phosphate => 1-hexadecanoyl-sn-glycerol 3-phosphate + Triacylglycerol (16:0/18:1(11Z)/18:1(9Z))  (cytoplasm)
   MetaNetX MNXR102906

51. Phospholipid: diacylglycerol acyltransferase (16:0) (PLDAGAT18111Z18111Z1602)
   1,2-Diacyl-sn-glycerol (1,2-di-(11Z)-octadecenoyl, 18:1(11Z)/18:1(11Z)) + 1-(9Z)-octadecenoyl,2-hexadecanoyl-sn-glycerol 3-phosphate => 1-octadec-9-enoyl-sn-glycerol 3-phosphate + Triacylglycerol (18:1(11Z)/18:1(11Z)/16:0)  (cytoplasm)
   MetaNetX MNXR102929

52. Phospholipid: diacylglycerol acyltransferase (18:1(11Z)) (PLDAGAT18111Z18111Z18111Z1)
   1,2-Diacyl-sn-glycerol (1,2-di-(11Z)-octadecenoyl, 18:1(11Z)/18:1(11Z)) + 1-hexadecanoyl,2-(11Z)-octadecenoyl-sn-glycerol 3-phosphate => 1-hexadecanoyl-sn-glycerol 3-phosphate + Triacylglycerol (18:1(11Z)/18:1(11Z)/18:1(11Z))  (cytoplasm)
   MetaNetX MNXR102930

53. Phospholipid: diacylglycerol acyltransferase (18:1(11Z)) (PLDAGAT18111Z18111Z18111Z3)
   1,2-Diacyl-sn-glycerol (1,2-di-(11Z)-octadecenoyl, 18:1(11Z)/18:1(11Z)) + 1-(9Z)-octadecenoyl,2-(11Z)-octadecenoyl-sn-glycerol 3-phosphate => 1-octadec-9-enoyl-sn-glycerol 3-phosphate + Triacylglycerol (18:1(11Z)/18:1(11Z)/18:1(11Z))  (cytoplasm)
   MetaNetX MNXR102932

54. Phospholipid: diacylglycerol acyltransferase (18:1(9Z)) (PLDAGAT18111Z18111Z1819Z1)
   1,2-Diacyl-sn-glycerol (1,2-di-(11Z)-octadecenoyl, 18:1(11Z)/18:1(11Z)) + 1-hexadecanoyl,2-(9Z)-octadecenoyl-sn-glycerol 3-phosphate => 1-hexadecanoyl-sn-glycerol 3-phosphate + Triacylglycerol (18:1(11Z)/18:1(11Z)/18:1(9Z))  (cytoplasm)
   MetaNetX MNXR102933

55. Phospholipid: diacylglycerol acyltransferase (18:1(9Z)) (PLDAGAT18111Z18111Z1819Z2)
   1,2-Diacyl-sn-glycerol (1,2-di-(11Z)-octadecenoyl, 18:1(11Z)/18:1(11Z)) + 1-octadecanoyl,2-(9Z)-octadecenoyl-sn-glycerol 3-phosphate => 1-octadecanoyl-sn-glycerol 3-phosphate + Triacylglycerol (18:1(11Z)/18:1(11Z)/18:1(9Z))  (cytoplasm)
   MetaNetX MNXR102934

56. Phosphatidate phosphatase (16:0/18:1(9Z)) (PAPA1601819Z)
   H2O + 1-hexadecanoyl,2-(9Z)-octadecenoyl-sn-glycerol 3-phosphate => 1,2-Diacyl-sn-glycerol (1-hexadecanoyl,2-(9Z)-octadecenoyl, 16:0/18:1(9Z)) + Phosphate  (cytoplasm)
   MetaNetX MNXR102352

57. Phospholipid: diacylglycerol acyltransferase (16:0) (PLDAGAT1601819Z1601)
   1,2-Diacyl-sn-glycerol (1-hexadecanoyl,2-(9Z)-octadecenoyl, 16:0/18:1(9Z)) + 1-(11Z)-octadecenoyl,2-hexadecanoyl-sn-glycerol 3-phosphate => 1-octadec-11-enoyl-sn-glycerol 3-phosphate + Triacylglycerol (16:0/18:1(9Z)/16:0)  (cytoplasm)
   MetaNetX MNXR102910

58. Phospholipid: diacylglycerol acyltransferase (18:1(11Z)) (PLDAGAT1601819Z18111Z1)
   1,2-Diacyl-sn-glycerol (1-hexadecanoyl,2-(9Z)-octadecenoyl, 16:0/18:1(9Z)) + 1-hexadecanoyl,2-(11Z)-octadecenoyl-sn-glycerol 3-phosphate => 1-hexadecanoyl-sn-glycerol 3-phosphate + Triacylglycerol (16:0/18:1(9Z)/18:1(11Z))  (cytoplasm)
   MetaNetX MNXR102912

59. Phospholipid: diacylglycerol acyltransferase (18:1(9Z)) (PLDAGAT1601819Z1819Z3)
   1,2-Diacyl-sn-glycerol (1-hexadecanoyl,2-(9Z)-octadecenoyl, 16:0/18:1(9Z)) + 1-(11Z)-octadecenoyl,2-(9Z)-octadecenoyl-sn-glycerol 3-phosphate => 1-octadec-11-enoyl-sn-glycerol 3-phosphate + Triacylglycerol (16:0/18:1(9Z)/18:1(9Z))  (cytoplasm)
   MetaNetX MNXR102917

60. Phospholipid: diacylglycerol acyltransferase (18:1(9Z)) (PLDAGAT1601819Z1819Z4)
   1,2-Diacyl-sn-glycerol (1-hexadecanoyl,2-(9Z)-octadecenoyl, 16:0/18:1(9Z)) + 1,2-di-(9Z)-octadecenoyl-sn-glycerol 3-phosphate => 1-octadec-9-enoyl-sn-glycerol 3-phosphate + Triacylglycerol (16:0/18:1(9Z)/18:1(9Z))  (cytoplasm)
   MetaNetX MNXR102918

61. Acyl-CoA: diacylglycerol acyltransferase (18:3(5Z,9Z,12Z)) (ACOADAGAT1601819Z1835Z9Z12Z)
   1,2-Diacyl-sn-glycerol (1-hexadecanoyl,2-(9Z)-octadecenoyl, 16:0/18:1(9Z)) + Pinolenyl-coa => CoA + Triacylglycerol (16:0/18:1(9Z)/18:3(5Z,9Z,12Z))  (cytoplasm)
   MetaNetX MNXR95330

62. Phospholipid: diacylglycerol acyltransferase (18:1(11Z)) (PLDAGAT1601819Z18111Z2)
   1,2-Diacyl-sn-glycerol (1-hexadecanoyl,2-(9Z)-octadecenoyl, 16:0/18:1(9Z)) + 1-(11Z)-octadecenoyl,2-(11Z)-octadecenoyl-sn-glycerol 3-phosphate => 1-octadec-11-enoyl-sn-glycerol 3-phosphate + Triacylglycerol (16:0/18:1(9Z)/18:1(11Z))  (cytoplasm)
   MetaNetX MNXR102913

63. Phospholipid: diacylglycerol acyltransferase (18:1(11Z)) (PLDAGAT1601819Z18111Z3)
   1,2-Diacyl-sn-glycerol (1-hexadecanoyl,2-(9Z)-octadecenoyl, 16:0/18:1(9Z)) + 1-(9Z)-octadecenoyl,2-(11Z)-octadecenoyl-sn-glycerol 3-phosphate => 1-octadec-9-enoyl-sn-glycerol 3-phosphate + Triacylglycerol (16:0/18:1(9Z)/18:1(11Z))  (cytoplasm)
   MetaNetX MNXR102914

64. Acyl-CoA: diacylglycerol acyltransferase (18:4(5Z,9Z,12Z,15Z)) (ACOADAGAT1601819Z1845Z9Z12Z15Z)
   1,2-Diacyl-sn-glycerol (1-hexadecanoyl,2-(9Z)-octadecenoyl, 16:0/18:1(9Z)) + Coniferonyl-coa => CoA + Triacylglycerol (16:0/18:1(9Z)/18:4(5Z,9Z,12Z,15Z))  (cytoplasm)
   MetaNetX MNXR95331

65. Acyl-CoA: diacylglycerol acyltransferase (16:0) (ACOADAGAT1601819Z160)
   1,2-Diacyl-sn-glycerol (1-hexadecanoyl,2-(9Z)-octadecenoyl, 16:0/18:1(9Z)) + Palmitoyl-CoA (n-C16:0CoA) => CoA + Triacylglycerol (16:0/18:1(9Z)/16:0)  (cytoplasm)
   MetaNetX MNXR95326

66. Phospholipid: diacylglycerol acyltransferase (16:0) (PLDAGAT1601819Z1602)
   1,2-Diacyl-sn-glycerol (1-hexadecanoyl,2-(9Z)-octadecenoyl, 16:0/18:1(9Z)) + 1-(9Z)-octadecenoyl,2-hexadecanoyl-sn-glycerol 3-phosphate => 1-octadec-9-enoyl-sn-glycerol 3-phosphate + Triacylglycerol (16:0/18:1(9Z)/16:0)  (cytoplasm)
   MetaNetX MNXR102911

67. Phospholipid: diacylglycerol acyltransferase (18:1(9Z)) (PLDAGAT1601819Z1819Z1)
   1,2-Diacyl-sn-glycerol (1-hexadecanoyl,2-(9Z)-octadecenoyl, 16:0/18:1(9Z)) + 1-hexadecanoyl,2-(9Z)-octadecenoyl-sn-glycerol 3-phosphate => 1-hexadecanoyl-sn-glycerol 3-phosphate + Triacylglycerol (16:0/18:1(9Z)/18:1(9Z))  (cytoplasm)
   MetaNetX MNXR102915

68. Phospholipid: diacylglycerol acyltransferase (18:1(9Z)) (PLDAGAT1601819Z1819Z2)
   1,2-Diacyl-sn-glycerol (1-hexadecanoyl,2-(9Z)-octadecenoyl, 16:0/18:1(9Z)) + 1-octadecanoyl,2-(9Z)-octadecenoyl-sn-glycerol 3-phosphate => 1-octadecanoyl-sn-glycerol 3-phosphate + Triacylglycerol (16:0/18:1(9Z)/18:1(9Z))  (cytoplasm)
   MetaNetX MNXR102916

69. Phosphatidate phosphatase (18:1(9Z)/18:1(11Z)) (PAPA1819Z18111Z)
   H2O + 1-(9Z)-octadecenoyl,2-(11Z)-octadecenoyl-sn-glycerol 3-phosphate => 1,2-Diacyl-sn-glycerol (1-(9Z)-octadecenoyl,2-(11Z)-octadecenoyl, 18:1(9Z)/18:1(11Z)) + Phosphate  (cytoplasm)
   MetaNetX MNXR102361

70. Acyl-CoA: diacylglycerol acyltransferase (18:4(5Z,9Z,12Z,15Z)) (ACOADAGAT1819Z18111Z1845Z9Z12Z15Z)
   1,2-Diacyl-sn-glycerol (1-(9Z)-octadecenoyl,2-(11Z)-octadecenoyl, 18:1(9Z)/18:1(11Z)) + Coniferonyl-coa => CoA + Triacylglycerol (18:1(9Z)/18:1(11Z)/18:4(5Z,9Z,12Z,15Z))  (cytoplasm)
   MetaNetX MNXR95355

71. Phospholipid: diacylglycerol acyltransferase (16:0) (PLDAGAT1819Z18111Z1601)
   1,2-Diacyl-sn-glycerol (1-(9Z)-octadecenoyl,2-(11Z)-octadecenoyl, 18:1(9Z)/18:1(11Z)) + 1-(11Z)-octadecenoyl,2-hexadecanoyl-sn-glycerol 3-phosphate => 1-octadec-11-enoyl-sn-glycerol 3-phosphate + Triacylglycerol (18:1(9Z)/18:1(11Z)/16:0)  (cytoplasm)
   MetaNetX MNXR102946

72. Phospholipid: diacylglycerol acyltransferase (18:1(9Z)) (PLDAGAT1819Z18111Z1819Z1)
   1,2-Diacyl-sn-glycerol (1-(9Z)-octadecenoyl,2-(11Z)-octadecenoyl, 18:1(9Z)/18:1(11Z)) + 1-hexadecanoyl,2-(9Z)-octadecenoyl-sn-glycerol 3-phosphate => 1-hexadecanoyl-sn-glycerol 3-phosphate + Triacylglycerol (18:1(9Z)/18:1(11Z)/18:1(9Z))  (cytoplasm)
   MetaNetX MNXR102951

73. Phospholipid: diacylglycerol acyltransferase (18:1(9Z)) (PLDAGAT1819Z18111Z1819Z4)
   1,2-Diacyl-sn-glycerol (1-(9Z)-octadecenoyl,2-(11Z)-octadecenoyl, 18:1(9Z)/18:1(11Z)) + 1,2-di-(9Z)-octadecenoyl-sn-glycerol 3-phosphate => 1-octadec-9-enoyl-sn-glycerol 3-phosphate + Triacylglycerol (18:1(9Z)/18:1(11Z)/18:1(9Z))  (cytoplasm)
   MetaNetX MNXR102954

74. Phospholipid: diacylglycerol acyltransferase (18:1(9Z)) (PLDAGAT1819Z18111Z1819Z2)
   1,2-Diacyl-sn-glycerol (1-(9Z)-octadecenoyl,2-(11Z)-octadecenoyl, 18:1(9Z)/18:1(11Z)) + 1-octadecanoyl,2-(9Z)-octadecenoyl-sn-glycerol 3-phosphate => 1-octadecanoyl-sn-glycerol 3-phosphate + Triacylglycerol (18:1(9Z)/18:1(11Z)/18:1(9Z))  (cytoplasm)
   MetaNetX MNXR102952

75. Acyl-CoA: diacylglycerol acyltransferase (18:3(5Z,9Z,12Z)) (ACOADAGAT1819Z18111Z1835Z9Z12Z)
   1,2-Diacyl-sn-glycerol (1-(9Z)-octadecenoyl,2-(11Z)-octadecenoyl, 18:1(9Z)/18:1(11Z)) + Pinolenyl-coa => CoA + Triacylglycerol (18:1(9Z)/18:1(11Z)/18:3(5Z,9Z,12Z))  (cytoplasm)
   MetaNetX MNXR95354

76. Phospholipid: diacylglycerol acyltransferase (16:0) (PLDAGAT1819Z18111Z1602)
   1,2-Diacyl-sn-glycerol (1-(9Z)-octadecenoyl,2-(11Z)-octadecenoyl, 18:1(9Z)/18:1(11Z)) + 1-(9Z)-octadecenoyl,2-hexadecanoyl-sn-glycerol 3-phosphate => 1-octadec-9-enoyl-sn-glycerol 3-phosphate + Triacylglycerol (18:1(9Z)/18:1(11Z)/16:0)  (cytoplasm)
   MetaNetX MNXR102947

77. Phospholipid: diacylglycerol acyltransferase (18:1(11Z)) (PLDAGAT1819Z18111Z18111Z1)
   1,2-Diacyl-sn-glycerol (1-(9Z)-octadecenoyl,2-(11Z)-octadecenoyl, 18:1(9Z)/18:1(11Z)) + 1-hexadecanoyl,2-(11Z)-octadecenoyl-sn-glycerol 3-phosphate => 1-hexadecanoyl-sn-glycerol 3-phosphate + Triacylglycerol (18:1(9Z)/18:1(11Z)/18:1(11Z))  (cytoplasm)
   MetaNetX MNXR102948

78. Phospholipid: diacylglycerol acyltransferase (18:1(11Z)) (PLDAGAT1819Z18111Z18111Z3)
   1,2-Diacyl-sn-glycerol (1-(9Z)-octadecenoyl,2-(11Z)-octadecenoyl, 18:1(9Z)/18:1(11Z)) + 1-(9Z)-octadecenoyl,2-(11Z)-octadecenoyl-sn-glycerol 3-phosphate => 1-octadec-9-enoyl-sn-glycerol 3-phosphate + Triacylglycerol (18:1(9Z)/18:1(11Z)/18:1(11Z))  (cytoplasm)
   MetaNetX MNXR102950

79. Phospholipid: diacylglycerol acyltransferase (18:1(9Z)) (PLDAGAT1819Z18111Z1819Z3)
   1,2-Diacyl-sn-glycerol (1-(9Z)-octadecenoyl,2-(11Z)-octadecenoyl, 18:1(9Z)/18:1(11Z)) + 1-(11Z)-octadecenoyl,2-(9Z)-octadecenoyl-sn-glycerol 3-phosphate => 1-octadec-11-enoyl-sn-glycerol 3-phosphate + Triacylglycerol (18:1(9Z)/18:1(11Z)/18:1(9Z))  (cytoplasm)
   MetaNetX MNXR102953

80. Acyl-CoA: diacylglycerol acyltransferase (16:0) (ACOADAGAT1819Z18111Z160)
   1,2-Diacyl-sn-glycerol (1-(9Z)-octadecenoyl,2-(11Z)-octadecenoyl, 18:1(9Z)/18:1(11Z)) + Palmitoyl-CoA (n-C16:0CoA) => CoA + Triacylglycerol (18:1(9Z)/18:1(11Z)/16:0)  (cytoplasm)
   MetaNetX MNXR95350

81. Phospholipid: diacylglycerol acyltransferase (18:1(11Z)) (PLDAGAT1819Z18111Z18111Z2)
   1,2-Diacyl-sn-glycerol (1-(9Z)-octadecenoyl,2-(11Z)-octadecenoyl, 18:1(9Z)/18:1(11Z)) + 1-(11Z)-octadecenoyl,2-(11Z)-octadecenoyl-sn-glycerol 3-phosphate => 1-octadec-11-enoyl-sn-glycerol 3-phosphate + Triacylglycerol (18:1(9Z)/18:1(11Z)/18:1(11Z))  (cytoplasm)
   MetaNetX MNXR102949

82. Phosphatidate phosphatase (18:1(11Z)/18:1(9Z)) (PAPA18111Z1819Z)
   H2O + 1-(11Z)-octadecenoyl,2-(9Z)-octadecenoyl-sn-glycerol 3-phosphate => 1,2-Diacyl-sn-glycerol (1-(11Z)-octadecenoyl,2-(9Z)-octadecenoyl, 18:1(11Z)/18:1(9Z)) + Phosphate  (cytoplasm)
   MetaNetX MNXR102358

83. Acyl-CoA: diacylglycerol acyltransferase (18:4(5Z,9Z,12Z,15Z)) (ACOADAGAT18111Z1819Z1845Z9Z12Z15Z)
   1,2-Diacyl-sn-glycerol (1-(11Z)-octadecenoyl,2-(9Z)-octadecenoyl, 18:1(11Z)/18:1(9Z)) + Coniferonyl-coa => CoA + Triacylglycerol (18:1(11Z)/18:1(9Z)/18:4(5Z,9Z,12Z,15Z))  (cytoplasm)
   MetaNetX MNXR95349

84. Phospholipid: diacylglycerol acyltransferase (16:0) (PLDAGAT18111Z1819Z1601)
   1,2-Diacyl-sn-glycerol (1-(11Z)-octadecenoyl,2-(9Z)-octadecenoyl, 18:1(11Z)/18:1(9Z)) + 1-(11Z)-octadecenoyl,2-hexadecanoyl-sn-glycerol 3-phosphate => 1-octadec-11-enoyl-sn-glycerol 3-phosphate + Triacylglycerol (18:1(11Z)/18:1(9Z)/16:0)  (cytoplasm)
   MetaNetX MNXR102937

85. Phospholipid: diacylglycerol acyltransferase (16:0) (PLDAGAT18111Z1819Z1602)
   1,2-Diacyl-sn-glycerol (1-(11Z)-octadecenoyl,2-(9Z)-octadecenoyl, 18:1(11Z)/18:1(9Z)) + 1-(9Z)-octadecenoyl,2-hexadecanoyl-sn-glycerol 3-phosphate => 1-octadec-9-enoyl-sn-glycerol 3-phosphate + Triacylglycerol (18:1(11Z)/18:1(9Z)/16:0)  (cytoplasm)
   MetaNetX MNXR102938

86. Phospholipid: diacylglycerol acyltransferase (18:1(11Z)) (PLDAGAT18111Z1819Z18111Z1)
   1,2-Diacyl-sn-glycerol (1-(11Z)-octadecenoyl,2-(9Z)-octadecenoyl, 18:1(11Z)/18:1(9Z)) + 1-hexadecanoyl,2-(11Z)-octadecenoyl-sn-glycerol 3-phosphate => 1-hexadecanoyl-sn-glycerol 3-phosphate + Triacylglycerol (18:1(11Z)/18:1(9Z)/18:1(11Z))  (cytoplasm)
   MetaNetX MNXR102939

87. Acyl-CoA: diacylglycerol acyltransferase (18:3(5Z,9Z,12Z)) (ACOADAGAT18111Z1819Z1835Z9Z12Z)
   1,2-Diacyl-sn-glycerol (1-(11Z)-octadecenoyl,2-(9Z)-octadecenoyl, 18:1(11Z)/18:1(9Z)) + Pinolenyl-coa => CoA + Triacylglycerol (18:1(11Z)/18:1(9Z)/18:3(5Z,9Z,12Z))  (cytoplasm)
   MetaNetX MNXR95348

88. Phospholipid: diacylglycerol acyltransferase (18:1(9Z)) (PLDAGAT18111Z1819Z1819Z1)
   1,2-Diacyl-sn-glycerol (1-(11Z)-octadecenoyl,2-(9Z)-octadecenoyl, 18:1(11Z)/18:1(9Z)) + 1-hexadecanoyl,2-(9Z)-octadecenoyl-sn-glycerol 3-phosphate => 1-hexadecanoyl-sn-glycerol 3-phosphate + Triacylglycerol (18:1(11Z)/18:1(9Z)/18:1(9Z))  (cytoplasm)
   MetaNetX MNXR102942

89. Phospholipid: diacylglycerol acyltransferase (18:1(9Z)) (PLDAGAT18111Z1819Z1819Z3)
   1,2-Diacyl-sn-glycerol (1-(11Z)-octadecenoyl,2-(9Z)-octadecenoyl, 18:1(11Z)/18:1(9Z)) + 1-(11Z)-octadecenoyl,2-(9Z)-octadecenoyl-sn-glycerol 3-phosphate => 1-octadec-11-enoyl-sn-glycerol 3-phosphate + Triacylglycerol (18:1(11Z)/18:1(9Z)/18:1(9Z))  (cytoplasm)
   MetaNetX MNXR102944

90. Phospholipid: diacylglycerol acyltransferase (18:1(9Z)) (PLDAGAT18111Z1819Z1819Z4)
   1,2-Diacyl-sn-glycerol (1-(11Z)-octadecenoyl,2-(9Z)-octadecenoyl, 18:1(11Z)/18:1(9Z)) + 1,2-di-(9Z)-octadecenoyl-sn-glycerol 3-phosphate => 1-octadec-9-enoyl-sn-glycerol 3-phosphate + Triacylglycerol (18:1(11Z)/18:1(9Z)/18:1(9Z))  (cytoplasm)
   MetaNetX MNXR102945

91. Acyl-CoA: diacylglycerol acyltransferase (16:0) (ACOADAGAT18111Z1819Z160)
   1,2-Diacyl-sn-glycerol (1-(11Z)-octadecenoyl,2-(9Z)-octadecenoyl, 18:1(11Z)/18:1(9Z)) + Palmitoyl-CoA (n-C16:0CoA) => CoA + Triacylglycerol (18:1(11Z)/18:1(9Z)/16:0)  (cytoplasm)
   MetaNetX MNXR95344

92. Phospholipid: diacylglycerol acyltransferase (18:1(11Z)) (PLDAGAT18111Z1819Z18111Z2)
   1,2-Diacyl-sn-glycerol (1-(11Z)-octadecenoyl,2-(9Z)-octadecenoyl, 18:1(11Z)/18:1(9Z)) + 1-(11Z)-octadecenoyl,2-(11Z)-octadecenoyl-sn-glycerol 3-phosphate => 1-octadec-11-enoyl-sn-glycerol 3-phosphate + Triacylglycerol (18:1(11Z)/18:1(9Z)/18:1(11Z))  (cytoplasm)
   MetaNetX MNXR102940

93. Phospholipid: diacylglycerol acyltransferase (18:1(11Z)) (PLDAGAT18111Z1819Z18111Z3)
   1,2-Diacyl-sn-glycerol (1-(11Z)-octadecenoyl,2-(9Z)-octadecenoyl, 18:1(11Z)/18:1(9Z)) + 1-(9Z)-octadecenoyl,2-(11Z)-octadecenoyl-sn-glycerol 3-phosphate => 1-octadec-9-enoyl-sn-glycerol 3-phosphate + Triacylglycerol (18:1(11Z)/18:1(9Z)/18:1(11Z))  (cytoplasm)
   MetaNetX MNXR102941

94. Phospholipid: diacylglycerol acyltransferase (18:1(9Z)) (PLDAGAT18111Z1819Z1819Z2)
   1,2-Diacyl-sn-glycerol (1-(11Z)-octadecenoyl,2-(9Z)-octadecenoyl, 18:1(11Z)/18:1(9Z)) + 1-octadecanoyl,2-(9Z)-octadecenoyl-sn-glycerol 3-phosphate => 1-octadecanoyl-sn-glycerol 3-phosphate + Triacylglycerol (18:1(11Z)/18:1(9Z)/18:1(9Z))  (cytoplasm)
   MetaNetX MNXR102943

95. Phosphatidate phosphatase (18:0/18:1(9Z)) (PAPA1801819Z)
   H2O + 1-octadecanoyl,2-(9Z)-octadecenoyl-sn-glycerol 3-phosphate => 1,2-Diacyl-sn-glycerol (1-octadecanoyl,2-(9Z)-octadecenoyl, 18:0/18:1(9Z)) + Phosphate  (cytoplasm)
   MetaNetX MNXR102355

96. Acyl-CoA: diacylglycerol acyltransferase (18:4(5Z,9Z,12Z,15Z)) (ACOADAGAT1801819Z1845Z9Z12Z15Z)
   1,2-Diacyl-sn-glycerol (1-octadecanoyl,2-(9Z)-octadecenoyl, 18:0/18:1(9Z)) + Coniferonyl-coa => CoA + Triacylglycerol (18:0/18:1(9Z)/18:4(5Z,9Z,12Z,15Z))  (cytoplasm)
   MetaNetX MNXR95337

97. Phospholipid: diacylglycerol acyltransferase (18:1(11Z)) (PLDAGAT1801819Z18111Z1)
   1,2-Diacyl-sn-glycerol (1-octadecanoyl,2-(9Z)-octadecenoyl, 18:0/18:1(9Z)) + 1-hexadecanoyl,2-(11Z)-octadecenoyl-sn-glycerol 3-phosphate => 1-hexadecanoyl-sn-glycerol 3-phosphate + Triacylglycerol (18:0/18:1(9Z)/18:1(11Z))  (cytoplasm)
   MetaNetX MNXR102921

98. Phospholipid: diacylglycerol acyltransferase (18:1(9Z)) (PLDAGAT1801819Z1819Z3)
   1,2-Diacyl-sn-glycerol (1-octadecanoyl,2-(9Z)-octadecenoyl, 18:0/18:1(9Z)) + 1-(11Z)-octadecenoyl,2-(9Z)-octadecenoyl-sn-glycerol 3-phosphate => 1-octadec-11-enoyl-sn-glycerol 3-phosphate + Triacylglycerol (18:0/18:1(9Z)/18:1(9Z))  (cytoplasm)
   MetaNetX MNXR102926

99. Acyl-CoA: diacylglycerol acyltransferase (16:0) (ACOADAGAT1801819Z160)
   1,2-Diacyl-sn-glycerol (1-octadecanoyl,2-(9Z)-octadecenoyl, 18:0/18:1(9Z)) + Palmitoyl-CoA (n-C16:0CoA) => CoA + Triacylglycerol (18:0/18:1(9Z)/16:0)  (cytoplasm)
   MetaNetX MNXR95332

100. Acyl-CoA: diacylglycerol acyltransferase (18:3(5Z,9Z,12Z)) (ACOADAGAT1801819Z1835Z9Z12Z)
   1,2-Diacyl-sn-glycerol (1-octadecanoyl,2-(9Z)-octadecenoyl, 18:0/18:1(9Z)) + Pinolenyl-coa => CoA + Triacylglycerol (18:0/18:1(9Z)/18:3(5Z,9Z,12Z))  (cytoplasm)
   MetaNetX MNXR95336

101. Phospholipid: diacylglycerol acyltransferase (18:1(9Z)) (PLDAGAT1801819Z1819Z2)
   1,2-Diacyl-sn-glycerol (1-octadecanoyl,2-(9Z)-octadecenoyl, 18:0/18:1(9Z)) + 1-octadecanoyl,2-(9Z)-octadecenoyl-sn-glycerol 3-phosphate => 1-octadecanoyl-sn-glycerol 3-phosphate + Triacylglycerol (18:0/18:1(9Z)/18:1(9Z))  (cytoplasm)
   MetaNetX MNXR102925

102. Phospholipid: diacylglycerol acyltransferase (16:0) (PLDAGAT1801819Z1601)
   1,2-Diacyl-sn-glycerol (1-octadecanoyl,2-(9Z)-octadecenoyl, 18:0/18:1(9Z)) + 1-(11Z)-octadecenoyl,2-hexadecanoyl-sn-glycerol 3-phosphate => 1-octadec-11-enoyl-sn-glycerol 3-phosphate + Triacylglycerol (18:0/18:1(9Z)/16:0)  (cytoplasm)
   MetaNetX MNXR102919

103. Phospholipid: diacylglycerol acyltransferase (16:0) (PLDAGAT1801819Z1602)
   1,2-Diacyl-sn-glycerol (1-octadecanoyl,2-(9Z)-octadecenoyl, 18:0/18:1(9Z)) + 1-(9Z)-octadecenoyl,2-hexadecanoyl-sn-glycerol 3-phosphate => 1-octadec-9-enoyl-sn-glycerol 3-phosphate + Triacylglycerol (18:0/18:1(9Z)/16:0)  (cytoplasm)
   MetaNetX MNXR102920

104. Phospholipid: diacylglycerol acyltransferase (18:1(11Z)) (PLDAGAT1801819Z18111Z2)
   1,2-Diacyl-sn-glycerol (1-octadecanoyl,2-(9Z)-octadecenoyl, 18:0/18:1(9Z)) + 1-(11Z)-octadecenoyl,2-(11Z)-octadecenoyl-sn-glycerol 3-phosphate => 1-octadec-11-enoyl-sn-glycerol 3-phosphate + Triacylglycerol (18:0/18:1(9Z)/18:1(11Z))  (cytoplasm)
   MetaNetX MNXR102922

105. Phospholipid: diacylglycerol acyltransferase (18:1(11Z)) (PLDAGAT1801819Z18111Z3)
   1,2-Diacyl-sn-glycerol (1-octadecanoyl,2-(9Z)-octadecenoyl, 18:0/18:1(9Z)) + 1-(9Z)-octadecenoyl,2-(11Z)-octadecenoyl-sn-glycerol 3-phosphate => 1-octadec-9-enoyl-sn-glycerol 3-phosphate + Triacylglycerol (18:0/18:1(9Z)/18:1(11Z))  (cytoplasm)
   MetaNetX MNXR102923

106. Phospholipid: diacylglycerol acyltransferase (18:1(9Z)) (PLDAGAT1801819Z1819Z1)
   1,2-Diacyl-sn-glycerol (1-octadecanoyl,2-(9Z)-octadecenoyl, 18:0/18:1(9Z)) + 1-hexadecanoyl,2-(9Z)-octadecenoyl-sn-glycerol 3-phosphate => 1-hexadecanoyl-sn-glycerol 3-phosphate + Triacylglycerol (18:0/18:1(9Z)/18:1(9Z))  (cytoplasm)
   MetaNetX MNXR102924

107. Phospholipid: diacylglycerol acyltransferase (18:1(9Z)) (PLDAGAT1801819Z1819Z4)
   1,2-Diacyl-sn-glycerol (1-octadecanoyl,2-(9Z)-octadecenoyl, 18:0/18:1(9Z)) + 1,2-di-(9Z)-octadecenoyl-sn-glycerol 3-phosphate => 1-octadec-9-enoyl-sn-glycerol 3-phosphate + Triacylglycerol (18:0/18:1(9Z)/18:1(9Z))  (cytoplasm)
   MetaNetX MNXR102927

108. Phosphatidate phosphatase (18:1(9Z)/18:1(9Z)) (PAPA1819Z1819Z)
   H2O + 1,2-di-(9Z)-octadecenoyl-sn-glycerol 3-phosphate => 1,2-Diacyl-sn-glycerol (1,2-di-(9Z)-octadecenoyl, 18:1(9Z)/18:1(9Z)) + Phosphate  (cytoplasm)
   MetaNetX MNXR102362

109. Phospholipid: diacylglycerol acyltransferase (18:1(11Z)) (PLDAGAT1819Z1819Z18111Z1)
   1,2-Diacyl-sn-glycerol (1,2-di-(9Z)-octadecenoyl, 18:1(9Z)/18:1(9Z)) + 1-hexadecanoyl,2-(11Z)-octadecenoyl-sn-glycerol 3-phosphate => 1-hexadecanoyl-sn-glycerol 3-phosphate + Triacylglycerol (18:1(9Z)/18:1(9Z)/18:1(11Z))  (cytoplasm)
   MetaNetX MNXR102957

110. Phospholipid: diacylglycerol acyltransferase (18:1(11Z)) (PLDAGAT1819Z1819Z18111Z2)
   1,2-Diacyl-sn-glycerol (1,2-di-(9Z)-octadecenoyl, 18:1(9Z)/18:1(9Z)) + 1-(11Z)-octadecenoyl,2-(11Z)-octadecenoyl-sn-glycerol 3-phosphate => 1-octadec-11-enoyl-sn-glycerol 3-phosphate + Triacylglycerol (18:1(9Z)/18:1(9Z)/18:1(11Z))  (cytoplasm)
   MetaNetX MNXR102958

111. Phospholipid: diacylglycerol acyltransferase (18:1(11Z)) (PLDAGAT1819Z1819Z18111Z3)
   1,2-Diacyl-sn-glycerol (1,2-di-(9Z)-octadecenoyl, 18:1(9Z)/18:1(9Z)) + 1-(9Z)-octadecenoyl,2-(11Z)-octadecenoyl-sn-glycerol 3-phosphate => 1-octadec-9-enoyl-sn-glycerol 3-phosphate + Triacylglycerol (18:1(9Z)/18:1(9Z)/18:1(11Z))  (cytoplasm)
   MetaNetX MNXR102959

112. Phospholipid: diacylglycerol acyltransferase (16:0) (PLDAGAT1819Z1819Z1601)
   1,2-Diacyl-sn-glycerol (1,2-di-(9Z)-octadecenoyl, 18:1(9Z)/18:1(9Z)) + 1-(11Z)-octadecenoyl,2-hexadecanoyl-sn-glycerol 3-phosphate => 1-octadec-11-enoyl-sn-glycerol 3-phosphate + Triacylglycerol (18:1(9Z)/18:1(9Z)/16:0)  (cytoplasm)
   MetaNetX MNXR102955

113. Phospholipid: diacylglycerol acyltransferase (18:1(9Z)) (PLDAGAT1819Z1819Z1819Z1)
   1,2-Diacyl-sn-glycerol (1,2-di-(9Z)-octadecenoyl, 18:1(9Z)/18:1(9Z)) + 1-hexadecanoyl,2-(9Z)-octadecenoyl-sn-glycerol 3-phosphate => 1-hexadecanoyl-sn-glycerol 3-phosphate + Triacylglycerol (18:1(9Z)/18:1(9Z)/18:1(9Z))  (cytoplasm)
   MetaNetX MNXR102960

114. Phospholipid: diacylglycerol acyltransferase (18:1(9Z)) (PLDAGAT1819Z1819Z1819Z2)
   1,2-Diacyl-sn-glycerol (1,2-di-(9Z)-octadecenoyl, 18:1(9Z)/18:1(9Z)) + 1-octadecanoyl,2-(9Z)-octadecenoyl-sn-glycerol 3-phosphate => 1-octadecanoyl-sn-glycerol 3-phosphate + Triacylglycerol (18:1(9Z)/18:1(9Z)/18:1(9Z))  (cytoplasm)
   MetaNetX MNXR102961

115. Phospholipid: diacylglycerol acyltransferase (18:1(9Z)) (PLDAGAT1819Z1819Z1819Z3)
   1,2-Diacyl-sn-glycerol (1,2-di-(9Z)-octadecenoyl, 18:1(9Z)/18:1(9Z)) + 1-(11Z)-octadecenoyl,2-(9Z)-octadecenoyl-sn-glycerol 3-phosphate => 1-octadec-11-enoyl-sn-glycerol 3-phosphate + Triacylglycerol (18:1(9Z)/18:1(9Z)/18:1(9Z))  (cytoplasm)
   MetaNetX MNXR102962

116. Phospholipid: diacylglycerol acyltransferase (18:1(9Z)) (PLDAGAT1819Z1819Z1819Z4)
   1,2-Diacyl-sn-glycerol (1,2-di-(9Z)-octadecenoyl, 18:1(9Z)/18:1(9Z)) + 1,2-di-(9Z)-octadecenoyl-sn-glycerol 3-phosphate => 1-octadec-9-enoyl-sn-glycerol 3-phosphate + Triacylglycerol (18:1(9Z)/18:1(9Z)/18:1(9Z))  (cytoplasm)
   MetaNetX MNXR102963

117. Acyl-CoA: diacylglycerol acyltransferase (18:3(5Z,9Z,12Z)) (ACOADAGAT1819Z1819Z1835Z9Z12Z)
   1,2-Diacyl-sn-glycerol (1,2-di-(9Z)-octadecenoyl, 18:1(9Z)/18:1(9Z)) + Pinolenyl-coa => CoA + Triacylglycerol (18:1(9Z)/18:1(9Z)/18:3(5Z,9Z,12Z))  (cytoplasm)
   MetaNetX MNXR95360

118. Acyl-CoA: diacylglycerol acyltransferase (16:0) (ACOADAGAT1819Z1819Z160)
   1,2-Diacyl-sn-glycerol (1,2-di-(9Z)-octadecenoyl, 18:1(9Z)/18:1(9Z)) + Palmitoyl-CoA (n-C16:0CoA) => CoA + Triacylglycerol (18:1(9Z)/18:1(9Z)/16:0)  (cytoplasm)
   MetaNetX MNXR95356

119. Acyl-CoA: diacylglycerol acyltransferase (18:4(5Z,9Z,12Z,15Z)) (ACOADAGAT1819Z1819Z1845Z9Z12Z15Z)
   1,2-Diacyl-sn-glycerol (1,2-di-(9Z)-octadecenoyl, 18:1(9Z)/18:1(9Z)) + Coniferonyl-coa => CoA + Triacylglycerol (18:1(9Z)/18:1(9Z)/18:4(5Z,9Z,12Z,15Z))  (cytoplasm)
   MetaNetX MNXR95361

120. Phospholipid: diacylglycerol acyltransferase (16:0) (PLDAGAT1819Z1819Z1602)
   1,2-Diacyl-sn-glycerol (1,2-di-(9Z)-octadecenoyl, 18:1(9Z)/18:1(9Z)) + 1-(9Z)-octadecenoyl,2-hexadecanoyl-sn-glycerol 3-phosphate => 1-octadec-9-enoyl-sn-glycerol 3-phosphate + Triacylglycerol (18:1(9Z)/18:1(9Z)/16:0)  (cytoplasm)
   MetaNetX MNXR102956

121. Phosphatidate phosphatase (18:1(11Z)/16:0) (PAPA18111Z160hc)
   H2O + 1-(11Z)-octadecenoyl,2-hexadecanoyl-sn-glycerol 3-phosphate => 1,2-Diacyl-sn-glycerol (1-(11Z)-octadecenoyl,2-hexadecanoyl, 18:1(11Z)/16:0) + Phosphate  (cytoplasm)
   MetaNetX MNXR102357